Gut microbiome atlas model msp_0762: Riboflavin metabolism
Organism: Ruminococcaceae bacterium UBA1821 / [Clostridium] sp. CAG:678 (metagenomic species pangenome msp_0762)
9 reactions.
The model file names no subsystems; reactions are grouped by the subsystem or pathway that their identifiers have in BiGG, VMH, KEGG or MetaCyc, so a group may be only a fragment of its pathway.

reaction | equation | compartment | EC | gene rule | PMID
GTP 7,8-8,9-dihydrolase (pyrophosphate-forming) | 3 H2O + GTP => PPi + Formate + H+ + 2,5-Diamino-6-(5'-phosphoribosylamino)-4-pyrimidineone | cytosol | 3.5.4.25 | - | -
2,5-Diamino-6-hydroxy-4-(5-phosphoribosylamino)-pyrimidine | H2O + H+ + 2,5-Diamino-6-(5'-phosphoribosylamino)-4-pyrimidineone => NH3 + 5-Amino-6--5-phosphoribosylaminouracil | cytosol | 3.5.4.26 | - | -
5-amino-6-(5-phosphoribitylamino)uracil:NADP+ 1'-oxidoreductase | NADPH + H+ + 5-Amino-6--5-phosphoribosylaminouracil => NADP + 5-Amino-6--5-phosphoribitylaminouracil | cytosol | 1.1.1.193 | - | -
pyrimidine phosphatase | H2O + 5-Amino-6--5-phosphoribitylaminouracil => Phosphate + H+ + 4--1-D-Ribitylamino-5-aminouracil | cytosol | 3.1.3.- | - | -
3,4-Dihydroxy-2-butanone 4-phosphate synthase | D-Ribulose5-phosphate => Formate + H+ + 3-4-dihydroxy-2-butanone4-phosphate | cytosol | 4.1.99.12 | - | -
FAD nucleotidohydrolase | AMP + FMN => H2O + FAD | cytosol | 3.6.1.9, 3.6.1.18 | - | -
ATP:FMN adenylyltransferase | ATP + FMN => PPi + FAD | cytosol | 2.7.7.2 | - | -
Riboflavin-5-phosphate phosphohydrolase (acid optimum) | H2O + FMN => Phosphate + H+ + Riboflavin | cytosol | 3.1.3.2 | - | -
ATP:riboflavin 5'-phosphotransferase | ATP + Riboflavin => ADP + FMN | cytosol | 2.7.1.26 | - | -